One subsystem of bin_29_2_acIII_SEED_model (celawson87/reverseEcology), a genome-scale metabolic model of an organism or community that the file does not name: 11 reactions and 16 genes.
The model file names no subsystems; reactions are grouped by the subsystem or pathway that their identifiers have in BiGG, VMH, KEGG or MetaCyc, so a group may be only a fragment of its pathway.

1. ATP:D-ribose 5-phosphotransferase, EC 2.7.1.15
   D-Ribose + ATP <-> ADP + ribose-5-phosphate  (cytosol_0)
   Genes: bin_29_2_acIII_CDS_794

2. Sedoheptulose-7-phosphate:D-glyceraldehyde-3-phosphate, EC 2.2.1.1
   Sedoheptulose7-phosphate + Glyceraldehyde3-phosphate <-> D-Xylulose5-phosphate + ribose-5-phosphate  (cytosol_0)
   Genes: bin_29_2_acIII_CDS_1409 or bin_29_2_acIII_CDS_2354 or bin_29_2_acIII_CDS_2353

3. ATP:D-ribose-5-phosphate pyrophosphotransferase, EC 2.7.6.1
   ATP + ribose-5-phosphate <-> AMP + PRPP  (cytosol_0)
   Genes: bin_29_2_acIII_CDS_2262

4. D-Ribose-5-phosphate ketol-isomerase, EC 5.3.1.6
   ribose-5-phosphate <-> D-Ribulose5-phosphate  (cytosol_0)
   Genes: bin_29_2_acIII_CDS_1706 or bin_29_2_acIII_CDS_826 or bin_29_2_acIII_CDS_182 or bin_29_2_acIII_CDS_1436

5. D-Ribulose-5-phosphate 3-epimerase, EC 5.1.3.1
   D-Ribulose5-phosphate <-> D-Xylulose5-phosphate  (cytosol_0)
   Genes: bin_29_2_acIII_CDS_1291

6. Deoxyribokinase, EC 2.7.1.15
   deoxyribose-5-phosphate + ADP <-> ATP + Thyminose  (cytosol_0)
   Genes: bin_29_2_acIII_CDS_794

7. D-Gluconate:(acceptor) 2-oxidoreductase, EC 1.1.99.3
   FAD + GLCN <-> 2-Dehydro-D-gluconate + FADH2  (cytosol_0)
   Genes: bin_29_2_acIII_CDS_2291

8. 2-Deoxy-D-ribose-5-phosphate acetaldehyde-lyase, EC 4.1.2.4
   deoxyribose-5-phosphate <-> Glyceraldehyde3-phosphate + Acetaldehyde  (cytosol_0)
   Genes: bin_29_2_acIII_CDS_1525

9. Sedoheptulose-7-phosphate:D-glyceraldehyde-3-phosphate, EC 2.2.1.2
   Sedoheptulose7-phosphate + Glyceraldehyde3-phosphate <-> D-Erythrose4-phosphate + D-fructose-6-phosphate  (cytosol_0)
   Genes: bin_29_2_acIII_CDS_1110

10. ATP:D-Gluconate 6-phosphotransferase, EC 2.7.1.12
   ATP + GLCN <-> 6-Phospho-D-gluconate + ADP  (cytosol_0)
   Genes: bin_29_2_acIII_CDS_1987 or bin_29_2_acIII_CDS_2309

11. 6-Phospho-D-gluconate:NADP+ 2-oxidoreductase (decarboxylating), EC 1.1.1.44
   NADP + 6-Phospho-D-gluconate -> CO2 + D-Ribulose5-phosphate + NADPH  (cytosol_0)
   Genes: bin_29_2_acIII_CDS_2308

Genes: bin_29_2_acIII_CDS_1409, bin_29_2_acIII_CDS_2354, bin_29_2_acIII_CDS_2353, bin_29_2_acIII_CDS_1110, bin_29_2_acIII_CDS_1291, bin_29_2_acIII_CDS_794, bin_29_2_acIII_CDS_2291, bin_29_2_acIII_CDS_2262, bin_29_2_acIII_CDS_1706, bin_29_2_acIII_CDS_826, bin_29_2_acIII_CDS_182, bin_29_2_acIII_CDS_1436, bin_29_2_acIII_CDS_1525, bin_29_2_acIII_CDS_2308, bin_29_2_acIII_CDS_1987, bin_29_2_acIII_CDS_2309

Subsystem: Pentose phosphate pathway